EMBL GEMs Streptomyces alni CGMCC 4 3510: Folate Metabolism
Organism: Streptomyces alni CGMCC 4 3510
13 reactions and 11 genes.
The model file names no subsystems; reactions are grouped by the subsystem or pathway that their identifiers have in BiGG, VMH, KEGG or MetaCyc, so a group may be only a fragment of its pathway.

reaction | equation | compartment | EC | gene rule | PMID
AKP1: Alkaline phosphatase  Dihydroneopterin | 2-Amino-4-hydroxy-6-(erythro-1,2,3-trihydroxypropyl)dihydropteridine triphosphate + 3 H2O → Dihydroneopterin + 2 H+ + 3 Phosphate | cytosol | 3.1.3.1 | WP_093716208.1 | -
GCALDD: Glycolaldehyde dehydrogenase | Glycolaldehyde + H2O + NAD+ → Glycolate + 2 H+ + NADH | cytosol | 1.2.1.21 | WP_093715139.1 or WP_093715294.1 | -
HPPK: 2-amino-4-hydroxy-6-hydroxymethyldihydropteridine diphosphokinase | ATP + 2 Amino 4 hydroxy 6 hydroxymethyl 7 8 dihydropteridine → AMP + H+ + 2 Amino 4 hydroxy 6 hydroxymethyl 7 8 dihydropteridine diphosphate | cytosol | - | WP_093715627.1 | -
FOLD3: Dihydropteroate synthase | 4-Aminobenzoate + 2 Amino 4 hydroxy 6 hydroxymethyl 7 8 dihydropteridine diphosphate → Dihydropteroate + Diphosphate | cytosol | 2.5.1.15 | WP_093715520.1 or WP_093715627.1 or WP_093717177.1 | -
MTHFD: Methylenetetrahydrofolate dehydrogenase (NADP) | 5,10-Methylenetetrahydrofolate + NADP+ ⇌ 5,10-Methenyltetrahydrofolate + NADPH | cytosol | 1.5.1.5 | WP_093713291.1 | -
MTHFC: Methenyltetrahydrofolate cyclohydrolase | H2O + 5,10-Methenyltetrahydrofolate ⇌ 10-Formyltetrahydrofolate + H+ | cytosol | 3.5.4.9 | WP_093713291.1 | -
FTHFD: Formyltetrahydrofolate deformylase | 10-Formyltetrahydrofolate + H2O → Formate + H+ + 5,6,7,8-Tetrahydrofolate | cytosol | 3.5.1.10 | WP_093714265.1 | -
THFAT: Tetrahydrofolate aminomethyltransferase | H2O + 5,10-Methenyltetrahydrofolate → 5-Formyltetrahydrofolate + H+ | cytosol | 2.1.2.10 | - | -
FOMETRi: Aminomethyltransferase | 5-Formyltetrahydrofolate + H+ → H2O + 5,10-Methenyltetrahydrofolate | cytosol | 2.1.2.10 | WP_093714150.1 or WP_093716145.1 | -
MTHFD2i: Methylenetetrahydrofolate dehydrogenase  NAD | 5,10-Methylenetetrahydrofolate + NAD+ → 5,10-Methenyltetrahydrofolate + NADH | cytosol | 1.5.1.15 | WP_093713291.1 | -
MTHFR2: 5,10-methylenetetrahydrofolate reductase (NADH) | 2 H+ + 5,10-Methylenetetrahydrofolate + NADH → 5-Methyltetrahydrofolate + NAD+ | cytosol | 1.5.1.20 | WP_093714540.1 | -
MTHFR2_1: 5,10-methylenetetrahydrofolate reductase (NADH) | H+ + 5,10-Methylenetetrahydrofolate + NADH → 5-Methyltetrahydrofolate + NAD+ | cytosol | 1.5.1.20 | WP_093714540.1 | -
MTHFR3: 5 10 methylenetetrahydrofolatereductase  NADPH | 2 H+ + 5,10-Methylenetetrahydrofolate + NADPH → 5-Methyltetrahydrofolate + NADP+ | cytosol | 1.5.1.20 | WP_093714540.1 | -

Genes: WP_093716208.1, WP_093715520.1, WP_093715627.1, WP_093717177.1, WP_093714150.1, WP_093716145.1, WP_093714265.1, WP_093715139.1, WP_093715294.1, WP_093713291.1, WP_093714540.1